Inorganic Ion Transport and Metabolism in an organism or community that the file does not name
Subsystem of bin31_IDBA_re-assembly_contigs.fa_assembly.RAST.mdl (vicru93/Community-scale-metabolic-modelling-in-AD), a genome-scale metabolic model of an organism or community that the file does not name. It holds 10 reactions and 28 genes.
The model file names no subsystems; reactions are grouped by the subsystem or pathway that their identifiers have in BiGG, VMH, KEGG or MetaCyc, so a group may be only a fragment of its pathway.

- 2 GSH + H+ + Arsenate <-> H2O + Oxidized glutathione + Arsenite in the cytosol. arsenate reductase, encoded by bin31_IDBA_re-assembly_contigs.fa_assembly.RAST.CDS.1613 and bin31_IDBA_re-assembly_contigs.fa_assembly.RAST.CDS.1613_mRNA.
- H2O [cytosol] + ATP [cytosol] + Phosphate [extracellular space] -> ADP [cytosol] + 2 Phosphate [cytosol] + H+ [cytosol]. phosphate-transporting ATPase (EC 3.6.3.27, 7.3.2.1), encoded by bin31_IDBA_re-assembly_contigs.fa_assembly.RAST.CDS.1747 and bin31_IDBA_re-assembly_contigs.fa_assembly.RAST.CDS.892 and bin31_IDBA_re-assembly_contigs.fa_assembly.RAST.CDS.893_mRNA and bin31_IDBA_re-assembly_contigs.fa_assembly.RAST.CDS.1619 and bin31_IDBA_re-assembly_contigs.fa_assembly.RAST.CDS.716 and bin31_IDBA_re-assembly_contigs.fa_assembly.RAST.CDS.1619_mRNA and bin31_IDBA_re-assembly_contigs.fa_assembly.RAST.CDS.893 and bin31_IDBA_re-assembly_contigs.fa_assembly.RAST.CDS.205_mRNA and bin31_IDBA_re-assembly_contigs.fa_assembly.RAST.CDS.1747_mRNA and bin31_IDBA_re-assembly_contigs.fa_assembly.RAST.CDS.716_mRNA and bin31_IDBA_re-assembly_contigs.fa_assembly.RAST.CDS.892_mRNA and bin31_IDBA_re-assembly_contigs.fa_assembly.RAST.CDS.205.
- H2O [cytosol] + ATP [cytosol] + Zn2+ [extracellular space] -> ADP [cytosol] + Phosphate [cytosol] + Zn2+ [cytosol] + H+ [cytosol]. zinc transport via ABC system (EC 3.A.1.15.-, 7.2.2.s), encoded by bin31_IDBA_re-assembly_contigs.fa_assembly.RAST.CDS.1380_mRNA and bin31_IDBA_re-assembly_contigs.fa_assembly.RAST.CDS.1380.
- H2O [cytosol] + ATP [cytosol] + Cu2+ [cytosol] -> ADP [cytosol] + Phosphate [cytosol] + Cu2+ [extracellular space] + H+ [cytosol]. Copper-transporting ATPase (EC 3.6.3.4, 3.6.3.-), encoded by bin31_IDBA_re-assembly_contigs.fa_assembly.RAST.CDS.663 and bin31_IDBA_re-assembly_contigs.fa_assembly.RAST.CDS.122 and bin31_IDBA_re-assembly_contigs.fa_assembly.RAST.CDS.479 and bin31_IDBA_re-assembly_contigs.fa_assembly.RAST.CDS.658 and bin31_IDBA_re-assembly_contigs.fa_assembly.RAST.CDS.1560 and bin31_IDBA_re-assembly_contigs.fa_assembly.RAST.CDS.2160 and bin31_IDBA_re-assembly_contigs.fa_assembly.RAST.CDS.1884 and bin31_IDBA_re-assembly_contigs.fa_assembly.RAST.CDS.1271.
- H2O [cytosol] + ATP [cytosol] + Sulfate [extracellular space] -> ADP [cytosol] + Phosphate [cytosol] + Sulfate [cytosol] + H+ [cytosol]. sulfate-transporting ATPase (EC 3.6.3.25), encoded by bin31_IDBA_re-assembly_contigs.fa_assembly.RAST.CDS.1206 and bin31_IDBA_re-assembly_contigs.fa_assembly.RAST.CDS.1206_mRNA.
- Co2+ [cytosol] <-> Co2+ [extracellular space]. cobalt (Co+2) transport via diffusion (extracellular to periplasm), encoded by bin31_IDBA_re-assembly_contigs.fa_assembly.RAST.CDS.1776 and bin31_IDBA_re-assembly_contigs.fa_assembly.RAST.CDS.1776_mRNA.
- H2O [cytosol] + ATP [cytosol] + Hg2+ [cytosol] -> ADP [cytosol] + Phosphate [cytosol] + H+ [cytosol] + Hg2+ [extracellular space]. Mercury (Hg+2) ABC transporter (periplasm), encoded by bin31_IDBA_re-assembly_contigs.fa_assembly.RAST.CDS.663 and bin31_IDBA_re-assembly_contigs.fa_assembly.RAST.CDS.122 and bin31_IDBA_re-assembly_contigs.fa_assembly.RAST.CDS.479 and bin31_IDBA_re-assembly_contigs.fa_assembly.RAST.CDS.658 and bin31_IDBA_re-assembly_contigs.fa_assembly.RAST.CDS.1560 and bin31_IDBA_re-assembly_contigs.fa_assembly.RAST.CDS.2160 and bin31_IDBA_re-assembly_contigs.fa_assembly.RAST.CDS.1884 and bin31_IDBA_re-assembly_contigs.fa_assembly.RAST.CDS.1271.
- O2 [extracellular space] -> O2 [cytosol]. O2 transport via diffusion, no gene assigned.
- Enterobactin + fe3 <-> Fe-enterochlin in the extracellular space. enterobactin Fe(III) binding (spontaneous), no gene assigned.
- H+ [cytosol] + 2 Cl- [extracellular space] -> H+ [extracellular space] + 2 Cl- [cytosol]. Chloride/proton antiport, no gene assigned.